One subsystem of Clostridium_innocuum_HFG2 (aitorres2/Analysis-of-Metabolic-Interactions-in-a-Synthetic-Consortium-Including-Butyrogenic-Gut-Microbes), a genome-scale metabolic model of [Clostridium] innocuum: 5 reactions and 2 genes.

1. Isocitrate:NAD+ oxidoreductase (decarboxylating), EC 1.1.1.286, 1.1.1.41
   NAD + Isocitrate → CO2 + NADH + 2-Oxoglutarate  (cytosol)
   Genes: contig_30_22822_23814

2. L-2-Aminoadipate:2-oxoglutarate aminotransferase, EC 2.6.1.39
   2-Oxoglutarate + L-2-Aminoadipate ⇌ L-Glutamate + 2-Oxoadipate  (cytosol)
   Genes: contig_19_103445_104590

3. (1R,2S)-1-hydroxybutane-1,2,4-tricarboxylate:NAD+ oxidoreductase (decarboxylating), EC 1.1.1.87, 1.1.1.286
   NAD + Homoisocitrate → CO2 + NADH + 2-Oxoadipate  (cytosol)
   Genes: contig_30_22822_23814

4. Isocitrate:NAD+ oxidoreductase (decarboxylating), EC 1.1.1.87, 1.1.1.286
   NAD + D-threo-Isocitric acid → CO2 + NADH + 2-Oxoglutarate  (cytosol)
   Genes: contig_30_22822_23814

5. Isocitrate:NAD+ oxidoreductase (decarboxylating), EC 1.1.1.87, 1.1.1.286
   NAD + D-erythro-Isocitric acid → CO2 + NADH + 2-Oxoglutarate  (cytosol)
   Genes: contig_30_22822_23814

Subsystem: L-lysine biosynthesis IV